hydrogen production III in an organism or community that the file does not name
Subsystem of ecoli_k12 (kshitijtandon/fisabio-gapseq-workshop), a genome-scale metabolic model of an organism or community that the file does not name. It holds 5 reactions and 11 genes.

- 2 H+ + 2 Reducedferredoxin => 2 Oxidizedferredoxin + H2 in the cytosol. hydrogen:ferredoxin oxidoreductase (EC 1.12.7.2), encoded by NP_416785.1 and (NP_416977.1 or NP_417203.1) and (NP_416978.4 or NP_417202.1) and (NP_416982.1 or NP_417201.1) and (NP_416984.1 or NP_417199.1) and NP_417200.1 and NP_417204.1. KEGG R00019; MetaNetX MNXR100757.
- 4 H+ [cytosol] + 2 Reducedferredoxin [cytosol] <=> 2 H+ [extracellular space] + 2 Oxidizedferredoxin [cytosol] + H2 [cytosol]. ferredoxin hydrogenase (chemiosmosis) (EC 1.12.7.2), encoded by NP_416785.1 and (NP_416977.1 or NP_417203.1) and (NP_416978.4 or NP_417202.1) and (NP_416982.1 or NP_417201.1) and (NP_416984.1 or NP_417199.1) and NP_417200.1 and NP_417204.1.
- 2 H+ [cytosol] + H2 [cytosol] + Ubiquinone-8 [cytosol] => 2 H+ [extracellular space] + Ubiquinol-8 [cytosol]. hydrogenase (ubiquinone-8: 2 protons) (periplasm) (EC 1.12.7.2), encoded by NP_416785.1 and (NP_416977.1 or NP_417203.1) and (NP_416978.4 or NP_417202.1) and (NP_416982.1 or NP_417201.1) and (NP_416984.1 or NP_417199.1) and NP_417200.1 and NP_417204.1.
- 2 H+ [cytosol] + H2 [cytosol] + Menaquinone 8 [cytosol] => 2 H+ [extracellular space] + Menaquinol 8 [cytosol]. Hydrogenase (menaquinone8: 2 protons) (periplasm) (EC 1.12.7.2), encoded by NP_416785.1 and (NP_416977.1 or NP_417203.1) and (NP_416978.4 or NP_417202.1) and (NP_416982.1 or NP_417201.1) and (NP_416984.1 or NP_417199.1) and NP_417200.1 and NP_417204.1.
- 2 H+ [cytosol] + H2 [cytosol] + 2-Demethylmenaquinone 8 [cytosol] => 2 H+ [extracellular space] + 2-Demethylmenaquinol 8 [cytosol]. Hydrogenase (Demethylmenaquinone-8: 2 protons) (periplasm) (EC 1.12.7.2), encoded by NP_416785.1 and (NP_416977.1 or NP_417203.1) and (NP_416978.4 or NP_417202.1) and (NP_416982.1 or NP_417201.1) and (NP_416984.1 or NP_417199.1) and NP_417200.1 and NP_417204.1.